KBase model GCF_000968535.2: genome-scale metabolic model of Methylotuvimicrobium alcaliphilum 20Z

The model has 1085 reactions, 1041 metabolites and 720 genes. Metabolites by compartment: cytosol 982, extracellular space 59.
The model file names no subsystems; reactions are grouped by the subsystem or pathway that their identifiers have in BiGG, VMH, KEGG or MetaCyc, so a group may be only a fragment of its pathway.

Subsystems (reactions, genes):
- Reactions with no subsystem: 221, 197
- Glycerophospholipid metabolism: 101, 16
- Exchange and demand reactions: 62, 0
- Purine metabolism: 47, 43
- Transport: 42, 33
- Porphyrin and chlorophyll metabolism: 36, 27
- Pyrimidine metabolism: 34, 26
- Fatty acid biosynthesis: 29, 17
- Glycine, serine and threonine metabolism: 20, 23
- Cysteine and methionine metabolism: 19, 19
- Phenylalanine, tyrosine and tryptophan biosynthesis: 19, 17
- Glycolysis / Gluconeogenesis: 18, 22
- Arginine and proline metabolism: 18, 16
- Lipopolysaccharide biosynthesis: 18, 11
- Pentose phosphate pathway: 17, 22
- Alanine, aspartate and glutamate metabolism: 15, 19
- Oxidative Phosphorylation: 14, 19
- Ubiquinone and other terpenoid-quinone biosynthesis: 14, 13
- Folate biosynthesis: 13, 13
- Fatty acid elongation: 12, 2
- Citrate cycle (TCA cycle): 12, 17
- Terpenoid backbone biosynthesis: 12, 8
- Nicotinate and nicotinamide metabolism: 12, 11
- Pantothenate and CoA biosynthesis: 11, 8
- Histidine metabolism: 10, 12
- Amino sugar and nucleotide sugar metabolism: 10, 11
- Transport, Inner Membrane: 10, 4
- Glyoxylate and dicarboxylate metabolism: 10, 10
- Lipopolysaccharide Biosynthesis / Recycling: 10, 0
- Inorganic Ion Transport and Metabolism: 9, 24
- Riboflavin metabolism: 9, 9
- One carbon pool by folate: 9, 7
- Lysine biosynthesis: 9, 8
- Valine, leucine and isoleucine biosynthesis: 8, 6
- Pyruvate metabolism: 8, 10
- Peptidoglycan biosynthesis: 7, 4
- Fructose and mannose metabolism: 6, 8
- Vitamin B6 metabolism: 6, 6
- Thiamine metabolism: 6, 7
- Nitrogen metabolism: 6, 14
- Starch and sucrose metabolism: 6, 4
- Streptomycin biosynthesis: 6, 6
- Methane metabolism: 6, 10
- Valine, leucine and isoleucine degradation: 6, 3
- Glutathione metabolism: 5, 9
- Cofactor and Prosthetic Group Biosynthesis: 5, 8
- Propanoate metabolism: 5, 3
- Lysine degradation: 4, 5
- Alternate Carbon Metabolism: 4, 5
- Carotenoid biosynthesis: 3, 1
- Transport, extracellular: 3, 2
- Carbon fixation in photosynthetic organisms: 3, 8
- Sulfur metabolism: 3, 5
- D-Alanine metabolism: 3, 2
- Biotin metabolism: 3, 3
- Cysteine Metabolism: 2, 3
- Taurine and hypotaurine metabolism: 2, 2
- Transport, Vacuolar: 2, 1
- Inositol phosphate metabolism: 2, 2
- Fatty Acid Degradation: 2, 2
- Galactose metabolism: 2, 5
- superpathway of chorismate metabolism: 2, 2
- Citric Acid Cycle: 2, 4
- D-Glutamine and D-glutamate metabolism: 2, 2
- Phenylalanine metabolism: 2, 3
- adenosylcobalamin biosynthesis II (aerobic): 2, 2
- aerobic respiration I (cytochrome c): 2, 6
- beta-Alanine metabolism: 2, 2
- long-chain fatty acid activation: 2, 6
- Valine, leucine, and isoleucine metabolism: 2, 1
- Lipid A-core biosynthesis (E. coli K-12): 2, 0
- superpathway of (Kdo)2-lipid A biosynthesis: 1, 1
- (aminomethyl)phosphonate degradation: 1, 2
- Purine and Pyrimidine Biosynthesis: 1, 1
- Cyanoamino acid metabolism: 1, 3
- Teichoic acid biosynthesis: 1, 1
- superpathway of phospholipid biosynthesis I (bacteria): 1, 2
- Peptidoglycan Metabolism: 1, 1
- Pentose and glucuronate interconversions: 1, 1
- Naphthalene degradation: 1, 1
- superoxide radicals degradation: 1, 1
- Oxidoreduction of electron transfer metabolites: 1, 1
- rubber biosynthesis: 1, 1
- glycerol degradation V: 1, 2
- heterolactic fermentation: 1, 1
- ATP biosynthesis: 1, 10
- Butanoate metabolism: 1, 6
- ophiobolin F biosynthesis: 1, 1
- enterobacterial common antigen biosynthesis: 1, 1
- Quinone Biosynthesis: 1, 1
- Central Metabolism: 1, 2
- Carbon fixation pathways in prokaryotes: 1, 4
- Glycerolipid metabolism: 1, 1
- superpathway of cytosolic glycolysis (plants), pyruvate dehydrogenase and TCA cycle: 1, 3
- Channel-type facilitator: 1, 4
- Biosynthesis of siderophore group nonribosomal peptides: 1, 1
- trehalose biosynthesis I: 1, 1
- Nucleotide Metabolism: 1, 1
- Aminobenzoate degradation: 1, 3
- superpathway of histidine, purine, and pyrimidine biosynthesis: 1, 1
- Transport, Outer Membrane Porin: 1, 3
- pentose phosphate pathway (oxidative branch) I: 1, 2
- Fatty acid activation: 1, 6
- L-lysine biosynthesis I: 1, 0
- Threonine and Lysine Metabolism: 1, 0
- Toluene degradation: 1, 0
- L-leucine degradation I: 1, 0
- L-isoleucine degradation I: 1, 0
- Lipids: 1, 0
- Fatty acid synthesis: 1, 0

Biomass reaction GramNegativeBiomass auto biomass: 35.5403 H2O + 40.1102 ATP + 0.00309647 NAD + 0.00309647 NADP + 0.00309647 CoA + 0.00309647 FAD + 0.00309647 Pyridoxal phosphate + 0.00309647 S-Adenosyl-L-methionine + 0.219088 L-Glutamate + 0.00309647 Heme + 0.00309647 Mn2+ + 0.50987 Glycine + 0.00309647 Zn2+ + 0.427934 L-Alanine + 0.135407 GTP + 0.285438 L-Lysine + 0.200831 L-Aspartate + 0.00309647 GSH + 0.00309647 Sulfate + 0.246697 L-Arginine + 0.0841036 CTP + 0.219088 L-Glutamine + 0.179456 L-Serine + 0.00309647 TPP + 0.00309647 Cu2+ + 0.127801 L-Methionine + 0.0908319 UTP + 0.00309647 Ca2+ + 0.0472019 L-Tryptophan + 0.154519 L-Phenylalanine + 0.120677 L-Tyrosine + 0.0761465 L-Cysteine + 0.00309647 Tetrahydrofolate + 0.00309647 Cl- + 0.375389 L-Leucine + 0.0164374 dATP + 0.00309647 Putrescine + 0.0792636 L-Histidine + 0.184355 L-Proline + 0.200831 L-Asparagine + 0.00309647 Co2+ + 0.352233 L-Valine + 0.211073 L-Threonine + 0.00309647 Calomide + 0.00309647 10-Formyltetrahydrofolate + 0.00309647 K+ + 0.00309647 Riboflavin + 0.0156043 dGTP + 0.00309647 Mg + 0.00309647 Spermidine + 0.241799 L-Isoleucine + 0.00309647 5-Methyltetrahydrofolate + 0.0156043 dCTP + 0.0164374 TTP + 0.00309647 Siroheme + 0.0250106 Bactoprenyl diphosphate + 0.00309647 Fe2+ + 0.00309647 fe3 + 0.00309647 ACP + 0.00309647 2-Demethylmenaquinone 8 + 0.0250106 core oligosaccharide lipid A + 0.00309647 Menaquinone 8 + 0.010648 phosphatidylethanolamine dioctadecanoyl + 0.010648 Phosphatidylglycerol dioctadecanoyl + 0.00309647 Ubiquinone-8 + 0.0250106 Peptidoglycan polymer (n subunits) + 0.010648 Diisoheptadecanoylphosphatidylethanolamine + 0.010648 Dianteisoheptadecanoylphosphatidylethanolamine + 0.010648 Diisoheptadecanoylphosphatidylglycerol + 0.010648 Dianteisoheptadecanoylphosphatidylglycerol + 0.010648 Stearoylcardiolipin (B. subtilis) + 0.010648 Isoheptadecanoylcardiolipin (B. subtilis) + 0.010648 Anteisoheptadecanoylcardiolipin (B. subtilis) + Protein biosynthesis + DNA replication + RNA transcription => 40 ADP + 39.9969 Phosphate + 0.484602 PPi + 40 H+ + 0.00309647 Dimethylbenzimidazole + 0.00309647 Cobinamide + Biomass + 0.00309647 apo-ACP + 0.0250106 Peptidoglycan polymer (n-1 subunits)